AGORA2 Salmonella enterica subsp enterica serovar Newport str CVM 19593: Histidine metabolism
Organism: Salmonella enterica subsp enterica serovar Newport str CVM 19593
19 reactions and 26 genes.

reaction | equation | compartment | EC | gene rule | PMID
ATPPRT: ATP phosphoribosyltransferase | ATP + 5-Phospho-alpha-D-ribose 1-diphosphate => Diphosphate + 1-(5-Phosphoribosyl)-ATP | cytosol | 2.4.2.17 | 858311.3.1517_1.peg | -
PRATPP: phosphoribosyl-ATP pyrophosphatase | Water + 1-(5-Phosphoribosyl)-ATP => proton + Diphosphate + 1-(5-Phosphoribosyl)-AMP | cytosol | 3.6.1.31 | 858311.3.1510_5_4.peg | -
PRAMPC: phosphoribosyl-AMP cyclohydrolase | Water + 1-(5-Phosphoribosyl)-AMP => 1-(5-Phosphoribosyl)-5-[(5-phosphoribosylamino)methylideneamino]imidazole-4-carboxamide | cytosol | 3.5.4.19 | 858311.3.1510_5_4.peg | -
PRMICI: 1-(5-phosphoribosyl)-5-[(5-phosphoribosylamino)methylideneamino)imidazole-4-carboxamide isomerase | 1-(5-Phosphoribosyl)-5-[(5-phosphoribosylamino)methylideneamino]imidazole-4-carboxamide <=> 5-[(5-phospho-1-deoxyribulos-1-ylamino)methylideneamino]-1-(5-phosphoribosyl)imidazole-4-carboxamide | cytosol | 5.3.1.16 | 858311.3.1512_6.peg | -
IG3PS: Imidazole-glycerol-3-phosphate synthase | L-glutamine + 5-[(5-phospho-1-deoxyribulos-1-ylamino)methylideneamino]-1-(5-phosphoribosyl)imidazole-4-carboxamide => 5-Amino-1-(5-Phospho-D-ribosyl)imidazole-4-carboxamide + D-erythro-1-(Imidazol-4-yl)glycerol 3-phosphate + L-glutamate + proton | cytosol | 2.4.2.- | 858311.3.1513_7.peg | -
IGPDH: imidazoleglycerol-phosphate dehydratase | D-erythro-1-(Imidazol-4-yl)glycerol 3-phosphate => Water + 3-(Imidazol-4-yl)-2-oxopropyl phosphate | cytosol | 4.2.1.19 | 858311.3.1514_11_8.peg | -
HSTPTr: Histidinol-phosphate aminotransferase (EC 2.6.1.9) | 2-Oxoglutarate + L-Histidinol phosphate <=> L-glutamate + 3-(Imidazol-4-yl)-2-oxopropyl phosphate | cytosol | 2.6.1.9 | 858311.3.1515_9.peg | -
HISTP: histidinol-phosphatase | Water + L-Histidinol phosphate => L-Histidinol + hydrogenphosphate | cytosol | 3.1.3.15 | 858311.3.1514_11_8.peg | -
HISTD: histidinol dehydrogenase | Water + L-Histidinol + 2 Nicotinamide adenine dinucleotide => 3 proton + L-histidine + 2 Nicotinamide adenine dinucleotide - reduced | cytosol | 1.1.1.23 | 858311.3.1516_15.peg | -
HISD: Histidase | L-histidine => Ammonium + Urocanate | cytosol | 4.3.1.3 | WP_001095242.1 or SEEN593_RS29450 | -
URCN: Urocanase | Water + Urocanate => 4-Imidazolone-5-propanoate | cytosol | 4.2.1.49 | SEEN593_RS29455 or WP_001115210.1 | -
IZPN: Imidazolonepropionase | 4-Imidazolone-5-propanoate + Water => N-Formimidoyl-L-glutamate + proton | cytosol | 3.5.2.7 | SEEN593_RS44125 or WP_001249506.1 | -
FGLU: formimidoylglutamase | N-Formimidoyl-L-glutamate + Water + proton => Formamide + L-glutamate | cytosol | 3.5.3.8 | SEEN593_RS44130 or SEEN593_RS33630 | -
HISDC: Histidine Decarboxylase | proton + L-histidine => Carbon dioxide + Histamine | cytosol | 4.1.1.22, 4.1.1.28 | WP_001005548.1 or SEEN593_RS36000 | -
HISTDOX: L-histidinol:NAD+ oxidoreductase | L-Histidinol + Nicotinamide adenine dinucleotide <=> proton + L-Histidinal + Nicotinamide adenine dinucleotide - reduced | cytosol | - | (SEEN593_RS30510 or WP_000009622.1) or (WP_000009622.1 or SEEN593_RS30510) | -
HISTLOX: L-histidinal:NAD+ oxidoreductase | Water + L-Histidinal + Nicotinamide adenine dinucleotide => 2 proton + L-histidine + Nicotinamide adenine dinucleotide - reduced | cytosol | - | (SEEN593_RS30510 or WP_000009622.1) or (WP_000009622.1 or SEEN593_RS30510) | -
IMACTD: Imidazole Acetaldeyde Dehydrogenase | Water + imidazole-4-acetaldehyde + Nicotinamide adenine dinucleotide => 2 proton + imidazol-4-ylacetate + Nicotinamide adenine dinucleotide - reduced | cytosol | 1.2.1.3 | WP_000153505.1 or WP_000183994.1 or SEEN593_RS41905 or WP_001097680.1 | -
INHINDH: iad[c] amidohydrolase | Water + Indole-3-acetamide => indole-3-acetate + Ammonium | cytosol | 3.5.1.4 | SEEN593_RS36385 | -
NFASPAH: N-Formyl-L-aspartate amidohydrolase | Water + N-Formyl-L-aspartate <=> L-aspartate + Formate | cytosol | - | SEEN593_RS38890 or WP_000026689.1 | -

Genes: 858311.3.1517_1.peg, SEEN593_RS44130, SEEN593_RS33630, WP_001095242.1, SEEN593_RS29450, WP_001005548.1, SEEN593_RS36000, 858311.3.1516_15.peg, SEEN593_RS30510, WP_000009622.1, 858311.3.1514_11_8.peg, 858311.3.1515_9.peg, 858311.3.1513_7.peg, WP_000153505.1, WP_000183994.1, SEEN593_RS41905, WP_001097680.1, SEEN593_RS36385, SEEN593_RS44125, WP_001249506.1, SEEN593_RS38890, WP_000026689.1, 858311.3.1510_5_4.peg, 858311.3.1512_6.peg, SEEN593_RS29455, WP_001115210.1